Pathway: Arginine and proline metabolism - Blochmannia endosymbiont of Camponotus modoc
KEGG pathway bem00330
Organism: Blochmannia endosymbiont of Camponotus modoc (Prokaryotes > Bacteria > Enterobacteria > Blochmanniella)
Projected from a reference pathway through KEGG orthologs, so not all of it need apply to this organism.
Class: Metabolism > Amino acid metabolism

[Reactions]
- Agmatine => Putrescine. Agmatine + H2O <=> Putrescine + Urea (R01157, EC 3.5.3.11). Catalysed by agmatinase: speB (M9396_01165).
- L-erythro-4-Hydroxyglutamate => (4R)-4-Hydroxy-2-oxoglutarate. L-erythro-4-Hydroxyglutamate + 2-Oxoglutarate <=> (4R)-4-Hydroxy-2-oxoglutarate + L-Glutamate (R05052, EC 2.6.1.1). Catalysed by aspartate aminotransferase: M9396_00285.
